One subsystem of Model Exported from COBRA Toolbox (hongzhonglu/yeast_GEM_multi_omics_analysis), a genome-scale metabolic model of Saccharomyces cerevisiae S288C: 5 reactions and 8 genes.

reaction | equation | compartment | EC | gene rule | PMID
aldehyde dehydrogenase (2-phenylethanol, NAD) | H+ + NADH + phenylacetaldehyde => 2-phenylethanol + NAD | cytoplasm | - | ADH4 [YGL256W] or ADH3 [YMR083W] | -
phenylpyruvate decarboxylase | H+ + keto-phenylpyruvate => CO2 + phenylacetaldehyde | cytoplasm | - | ARO10 [YDR380W] | -
aldehyde dehydrogenase (2-phenylethanol, NAD) | H+ + NADH + phenylacetaldehyde => 2-phenylethanol + NAD | cytoplasm | - | ADH5 [YBR145W] or SFA1 [YDL168W] or ADH1 [YOL086C] | -
aldehyde dehydrogenase (2-phenylethanol, NADP) | H+ + NADPH + phenylacetaldehyde => 2-phenylethanol + NADP(+) | cytoplasm | - | ADH7 [YCR105W] or ADH6 [YMR318C] | -
R06790 | H+ + phenylacetic acid => 4-hydroxyphenyl acetate | cytoplasm | - | - | -

Subsystem: Phenylalanine metabolism